Valine, leucine and isoleucine biosynthesis in Pseudonocardia benzenivorans CB1190
Subsystem of KBase model GCF_000196675.1, a genome-scale metabolic model of Pseudonocardia benzenivorans CB1190. It holds 8 reactions and 11 genes.
The model file names no subsystems; reactions are grouped by the subsystem or pathway that their identifiers have in BiGG, VMH, KEGG or MetaCyc, so a group may be only a fragment of its pathway.

1. acetyl-CoA:3-methyl-2-oxobutanoate C-acetyltransferase (thioester-hydrolysing, carboxymethyl-forming) (rxn00902_c0), EC 2.3.3.13, 4.1.3.12
   H2O + Acetyl-CoA + 3-Methyl-2-oxobutanoate -> CoA + H+ + 2-Isopropylmalate  (cytosol)
   Genes: PSED_RS01810

2. 2-Isopropylmalate hydro-lyase (rxn02789_c0), EC 4.2.1.33
   2-Isopropylmalate <-> H2O + 2-Isopropylmaleate  (cytosol)
   Genes: PSED_RS09195 or PSED_RS09190 or (PSED_RS09190 and PSED_RS09195)

3. 3-Isopropylmalate hydro-lyase (rxn02811_c0), EC 4.2.1.33
   3-Isopropylmalate <-> H2O + 2-Isopropylmaleate  (cytosol)
   Genes: PSED_RS09195 or PSED_RS09190 or (PSED_RS09190 and PSED_RS09195)

4. (S)-2-Aceto-2-hydroxybutanoate:NADP+ oxidoreductase (isomerizing) (rxn03436_c0), EC 1.1.1.86, 5.4.99.3
   2-Aceto-2-hydroxybutanoate <-> (R)-3-Hydroxy-3-methyl-2-oxopentanoate  (cytosol)
   Genes: PSED_RS09130

5. (R)-2,3-Dihydroxy-3-methylpentanoate:NADP+ oxidoreductase (isomerizing) (rxn03435_c0), EC 1.1.1.86
   NADP + 2,3-Dihydroxy-3-methylvalerate <-> NADPH + H+ + (R)-3-Hydroxy-3-methyl-2-oxopentanoate  (cytosol)
   Genes: PSED_RS09130

6. 3-Isopropylmalate:NAD+ oxidoreductase (rxn03062_c0), EC 1.1.1.85
   NAD + 3-Isopropylmalate <-> NADH + H+ + 2-isopropyl-3-oxosuccinate  (cytosol)
   Genes: PSED_RS03485 and PSED_RS20720 and PSED_RS09150

7. (R)-2,3-Dihydroxy-3-methylpentanoate hydro-lyase (rxn03437_c0), EC 4.2.1.9
   2,3-Dihydroxy-3-methylvalerate -> H2O + 3MOP  (cytosol)
   Genes: PSED_RS20815 and PSED_RS16160 and PSED_RS15360 and PSED_RS09110

8. (R)-2,3-Dihydroxy-3-methylbutanoate:NADP+ oxidoreductase (isomerizing) (rxn03068_c0), EC 1.1.1.86
   NADP + 2,3-Dihydroxy-isovalerate <-> NADPH + H+ + 2-Oxo-3-hydroxyisovalerate  (cytosol)
   Genes: PSED_RS09130